ec042 (PaulineGHG/aucomana): superpathway of pyrimidine deoxyribonucleotides de novo biosynthesis (E. coli)
Organism: an organism or community that the file does not name
13 reactions and 16 genes.

1. ribonucleoside-diphosphate reductase 1 (CDPREDUCT-RXN)
   CDP + a reduced thioredoxin → dCDP + an oxidized thioredoxin + H2O  (cytosol)
   Genes: (EC042_2874) or (EC042_2475) or (EC042_2474) or (EC042_2873) or (EC042_2982)

2. ATP:nucleoside-diphosphate phosphatransferase (DCDPKIN-RXN)
   dCDP + ATP → dCTP + ADP  (cytosol)
   Genes: predicted_CP000802_1_2656_vs_FN554766.1;predicted_ECIAI1_2570_vs_FN554766.1;predicted_UTI89_C2840_vs_FN554766.1

3. deoxycytidine triphosphate deaminase (DCTP-DEAM-RXN)
   H+ + dCTP + H2O → ammonium + dUTP  (cytosol)
   Genes: EC042_2303

4. deoxyuridine 5'-triphosphate nucleotidohydrolase (DUTP-PYROP-RXN)
   dUTP + H2O → H+ + dUMP + diphosphate  (cytosol)
   Genes: EC042_3946

5. thymidylate synthase (THYMIDYLATESYN-RXN)
   a 5,10-methylenetetrahydrofolate + dUMP → dTMP + a 7,8-dihydrofolate  (cytosol)
   Genes: (EC042_4226) or (EC042_3024)

6. Thymidylate kinase (DTMPKI-RXN)
   ATP + dTMP → ADP + dTDP  (cytosol)
   Genes: (EC042_1146 and EC042_0271) or (EC042_1168) or (EC042_1112) or (EC042_1167)

7. ATP:nucleoside-diphosphate phosphatransferase (DTDPKIN-RXN)
   dTDP + ATP → dTTP + ADP  (cytosol)
   Genes: predicted_CP000802_1_2656_vs_FN554766.1;predicted_ECIAI1_2570_vs_FN554766.1;predicted_UTI89_C2840_vs_FN554766.1

8. ribonucleoside-diphosphate reductase 1 (RIBONUCLEOSIDE-DIP-REDUCTII-RXN)
   CDP + a reduced NrdH glutaredoxin-like protein → dCDP + an oxidized NrdH glutaredoxin-like protein + H2O  (cytosol)
   Genes: (EC042_2873) or (EC042_2475) or (EC042_2874) or (EC042_2474) or (EC042_2982)

9. ribonucleoside-diphosphate reductase 1 (RXN0-722)
   UDP + a reduced NrdH glutaredoxin-like protein → dUDP + an oxidized NrdH glutaredoxin-like protein + H2O  (cytosol)
   Genes: (EC042_2873) or (EC042_2475) or (EC042_2874) or (EC042_2474) or (EC042_2982)

10. ATP:nucleoside-diphosphate phosphatransferase (DUDPKIN-RXN)
   dUDP + ATP → dUTP + ADP  (cytosol)
   Genes: predicted_CP000802_1_2656_vs_FN554766.1;predicted_ECIAI1_2570_vs_FN554766.1;predicted_UTI89_C2840_vs_FN554766.1

11. anaerobic ribonucleoside-triphosphate reductase (RXN0-723)
   formate + CTP + H+ → dCTP + CO2 + H2O  (cytosol)
   Genes: EC042_4716

12. anaerobic ribonucleoside-triphosphate reductase (RXN0-724)
   formate + UTP + H+ → dUTP + CO2 + H2O  (cytosol)
   Genes: EC042_4716

13. ribonucleoside-diphosphate reductase 1 (UDPREDUCT-RXN)
   UDP + a reduced thioredoxin → dUDP + an oxidized thioredoxin + H2O  (cytosol)
   Genes: (EC042_2873) or (EC042_2475) or (EC042_2874) or (EC042_2474) or (EC042_2982)